EMBL GEMs Vibrio mediterranei NBRC 15635: genome-scale metabolic model of Vibrio mediterranei NBRC 15635
Built automatically with CarveMe from the RefSeq genome (Machado et al. 2018, PMID 30192979).

The model has 2340 reactions, 1534 metabolites and 1276 genes. Metabolites by compartment: cytosol 912, periplasm 346, extracellular space 276.
The model file names no subsystems; reactions are grouped by the subsystem or pathway that their identifiers have in BiGG, VMH, KEGG or MetaCyc, so a group may be only a fragment of its pathway.

Subsystems (reactions, genes):
- Exchange and demand reactions: 274, 0
- Transport, Inner Membrane: 217, 156
- Glycerophospholipid metabolism: 211, 28
- Transport, Outer Membrane Porin: 209, 14
- Cofactor and Prosthetic Group Biosynthesis: 162, 158
- Nucleotide Salvage Pathway: 125, 81
- Alternate Carbon Metabolism: 125, 153
- Cell Envelope Biosynthesis: 115, 51
- Transport: 90, 129
- Membrane Lipid Metabolism: 57, 35
- Lipopolysaccharide Biosynthesis / Recycling: 53, 42
- Transport, extracellular: 50, 57
- Inorganic Ion Transport and Metabolism: 47, 49
- Transport, Outer Membrane: 38, 24
- Oxidative Phosphorylation: 36, 61
- Arginine and proline metabolism: 34, 31
- Murein Recycling: 30, 33
- Purine and Pyrimidine Biosynthesis: 25, 28
- Glycolysis / Gluconeogenesis: 24, 35
- Tyrosine, Tryptophan, and Phenylalanine Metabolism: 23, 25
- Methionine Metabolism: 20, 19
- Valine, leucine, and isoleucine metabolism: 19, 16
- Reactions with no subsystem: 19, 17
- Nitrogen metabolism: 15, 22
- Histidine metabolism: 15, 16
- Threonine and Lysine Metabolism: 15, 22
- PHAs Metabolism: 14, 1
- Pentose phosphate pathway: 13, 20
- Pyruvate metabolism: 12, 28
- Citric Acid Cycle: 12, 18
- Cysteine Metabolism: 12, 28
- Murein Biosynthesis: 12, 8
- Glycine and Serine Metabolism: 11, 19
- Carbohydrates and related molecules: 9, 6
- Alanine and Aspartate Metabolism: 9, 13
- Folate Metabolism: 9, 6
- 4 hydroxyphenylacetate catabolism: 7, 4
- Amino acids and related molecules: 7, 4
- Fatty Acid Metabolism: 7, 7
- Anaplerotic Reactions: 7, 12
- Tyrosine metabolism: 6, 5
- Methylglyoxal Metabolism: 6, 11
- Lysine metabolism: 6, 4
- Glutamate metabolism: 6, 14
- Sulfur metabolism: 5, 4
- NAD Metabolism: 5, 2
- Aromatic Compounds Degradation, B Ketoadipate pathway: 4, 2
- Lipids: 4, 1
- Vitamins and Cofactor Biosynthesis: 4, 2
- Amino Acid Metabolism: 4, 4
- Starch and sucrose metabolism: 4, 3
- Glyoxylate Metabolism: 4, 3
- Aromatic Acid Breakdown: 3, 7
- Fatty Acid Degradation: 3, 3
- Glycerolipid metabolism: 3, 6
- Butanoate metabolism: 3, 4
- Energy Metabolism: 3, 1
- Fatty acid activation: 3, 2
- Central Metabolism: 3, 5
- Glycine, serine, alanine, and threonine metabolism: 3, 4
- Mannan Metabolism: 3, 1
- Propanoate metabolism: 2, 5
- 1 2 Propanediol Catabolism: 2, 2
- Alternate Carbon and Nitrogen source, Amines and Polyamines Metabolism: 2, 2
- Nucleotides: 2, 1
- Riboflavin metabolism: 2, 2
- Phosphate and sulfur: 2, 1
- Glyoxylate and dicarboxylate metabolism: 2, 3
- Nitrite metabolism: 2, 2
- Biomass and maintenance functions: 2, 3
- Respiration: 2, 1
- Benzoate degradation: 1, 2
- Urea cycle and metabolism of amino groups: 1, 2
- IMP Biosynthesis: 1, 2
- Starch metabolism: 1, 1
- Alanine, aspartate and glutamate metabolism: 1, 1
- Glycine, serine and threonine metabolism: 1, 1
- Cellulose Metabolism: 1, 1
- Other Amino Acid Metabolism: 1, 3
- Pyrimidine metabolism: 1, 1
- Tetrahydrobiopterin: 1, 1
- Valine, leucine and isoleucine degradation: 1, 0
- Fructose and mannose metabolism: 1, 2
- Wood Ljungadhl Pathway: 1, 1
- Iron uptake and metabolism: 1, 3
- Membrane bioenergetics: 1, 1
- Glycogen Metabolism: 1, 1
- Calvin cycle/Pentose phosphate pathway: 1, 1
- Glutathione metabolism: 1, 1
- Terpenoid backbone biosynthesis: 1, 1
- Channel-type facilitator: 1, 5
- Laminarine Metabolism: 1, 1
- Nucleotide Metabolism: 1, 1
- Polyprenyl Metabolism: 1, 1
- Inositol phosphate metabolism: 1, 0
- Inositol Metabolism: 1, 1
- Other: 1, 0
- Nitrate Reduction Pathway: 1, 0
- TCA cycle: 1, 1
- Homogentisate Pathway: 1, 1
- Putative Transporters: 1, 1
- Redox Metabolism: 1, 1
- Vitamin B6 metabolism: 1, 1
- ATP-driven transport: 1, 0
- Galactose metabolism: 1, 1
- Raffinose Metabolism: 1, 2
- PEP-dependent transporter: 1, 5
- Glycogen and sucrose metabolism: 1, 1
- Oxidoreduction of electron transfer metabolites: 1, 1
- SUCC transport: 1, 1
- FUM transport: 1, 2
- Cofactor and Prosthetic Group Metabolism: 1, 5
- Thiamine metabolism: 1, 1
- Tryptophan metabolism: 1, 2
- UREA CYCLE: 1, 3
- Transport, ABC system: 1, 5
- Nucleotides and nucleic acids: 1, 2

Biomass reaction Biomass reaction: 0.000215957 10-Formyltetrahydrofolate + 0.497466 L-Alanine + 0.000215957 S-Adenosyl-L-methionine + 0.286451 L-Arginine + 0.233442 L-Asparagine + 0.233442 L-Aspartate + 52.4155 ATP + 0.00504062 Calcium + 0.00504062 Chloride + 0.000557809 Coenzyme A + 9.68419e-05 Co2+ + 0.129292 CTP + 0.000686609 Cu2+ + 0.0886878 L-Cysteine + 0.0253397 DATP + 0.0261638 DCTP + 0.0261638 DGTP + 0.0253397 DTTP + 0.000215957 Flavin adenine dinucleotide oxidized + 0.00650293 Fe2+ + 0.00756142 Fe3+ + 0.254849 L-Glutamine + 0.254849 L-Glutamate + 0.59329 Glycine + 0.208303 GTP + 47.0666 H2O + 0.0917461 L-Histidine + 0.281354 L-Isoleucine + 0.189029 Potassium + 0.436303 L-Leucine + 0.332324 L-Lysine + 0.148832 L-Methionine + 0.00840103 Magnesium + 0.000215957 5,10-Methylenetetrahydrofolate + 0.000669178 Mn2+ + 9.68419e-05 Menaquinol 8 + 0.00177318 Nicotinamide adenine dinucleotide + 0.000432883 Nicotinamide adenine dinucleotide phosphate + 0.179414 L-Phenylalanine + 0.214074 L-Proline + 0.000215957 Pyridoxal 5'-phosphate + 0.000215957 Riboflavin + 0.208977 L-Serine + 0.004201 Sulfate + 0.000215957 5,6,7,8-Tetrahydrofolate + 0.000215957 Thiamine diphosphate + 0.245675 L-Threonine + 0.0550478 L-Tryptophan + 0.133541 L-Tyrosine + 0.0968419 Undecaprenyl-diphospho-N-acetylmuramoyl-(N-acetylglucosamine)-L-ala-D-glu-meso-2,6-diaminopimeloyl-D-ala-D-ala + 0.139553 UTP + 0.409798 L-Valine + 0.000330231 Zinc => 52.2462 ADP + 52.2462 H+ + 52.242 Phosphate + 0.749462 Diphosphate